model (rangel10/tesis-repo): Glycoprotein Metabolism
Organism: Saccharomyces cerevisiae S288C
7 reactions and 16 genes.

- CTP + Dolichol => CDP + Dolichol phosphate + H+ in the cytosol. Dolichol kinase (EC 2.7.1.108), encoded by SEC59 [YMR013C].
- Dolichol phosphate [cytosol] + GDP-D-mannose [cytosol] => Dolichyl phosphate D mannose [endoplasmic reticulum] + GDP [cytosol]. Dolichyl phosphate D mannosyltransferase, encoded by DPM1 [YPR183W].
- Dolichyl phosphate D mannose => Dolichol phosphate + H+ + Mannan in the endoplasmic reticulum. Dolichyl phosphate mannose  protein mannosyltransferase  endoplasmic reticular, encoded by (PMT1 [YDL095W] and PMT2 [YAL023C]) or PMT3 [YOR321W] or PMT4 [YJR143C] or PMT5 [YDL093W] or PMT6 [YGR199W].
- GDP-D-mannose + Beta D Mannosyldiacetylchitobiosyldiphosphodolichol => GDP + H+ + Alpha D mannosyl beta D mannosyl diacylchitobiosyldiphosphodolichol in the Golgi apparatus. Glycolipid 1 3 alpha D mannosyltransferase  Golgi apparatus (EC 2.4.1.132), no gene assigned.
- GDP-D-mannose + Alpha D mannosyl beta D mannosyl diacylchitobiosyldiphosphodolichol => GDP + H+ + alpha D mannosyl 2 beta D mannosyl diacetylchitobiosyldiphosphodolichol in the Golgi apparatus. Glycolipid 1 6 alpha D mannosyltransferase  Golgi apparatus, no gene assigned.
- GDP-D-mannose + alpha D mannosyl 2 beta D mannosyl diacetylchitobiosyldiphosphodolichol => GDP + H+ + alpha D mannosyl 3 beta D mannosyl diacetylchitodiphosphodolichol in the Golgi apparatus. Glycolipid 1 2 alpha D mannosyltransferase  Golgi apparatus (EC 2.4.1.131), encoded by KRE2 [YDR483W] or KTR1 [YOR099W] or KTR2 [YKR061W] or KTR3 [YBR205W] or KTR4 [YBR199W] or KTR5 [YNL029C] or KTR6 [YPL053C] or YUR1 [YJL139C].
- GDP-D-mannose + alpha D mannosyl 3 beta D mannosyl diacetylchitodiphosphodolichol => GDP + H+ + alpha D Mannosyl 4 beta D mannosyl diacetylchitobiosyldiphosphodolichol in the Golgi apparatus. Glycolipid 1 2 alpha D mannosyltransferase  Golgi apparatus (EC 2.4.1.131), encoded by KRE2 [YDR483W] or KTR1 [YOR099W] or KTR2 [YKR061W] or KTR3 [YBR205W] or KTR4 [YBR199W] or KTR5 [YNL029C] or KTR6 [YPL053C] or YUR1 [YJL139C].

Genes: SEC59, PMT1, PMT2, PMT3, PMT4, PMT5, PMT6, DPM1, KRE2, KTR1, KTR2, KTR3, KTR4, KTR5, KTR6, YUR1